A KEGG organism pathway
Organism: Listeria monocytogenes CFSAN006122 (Prokaryotes > Bacteria > Bacilli > Listeria)
The steps and any description are KEGG's general ones. This genome's genes are matched to them by orthology.

## Interactions and regulation (reference wiring, genes placed by orthology)
dltD binds dltB.
dltC binds D-Alanine.

## Genes
Y193_00535: N-acetylmuramoyl-L-alanine amidase [K01448; EC 3.5.1.28]
Y193_08100: SH3 domain-containing protein [K01448; EC 3.5.1.28]
Y193_14330: PDZ domain-containing protein [K04771; EC 3.4.21.107]
dltA (Y193_10880): D-alanine--poly(phosphoribitol) ligase subunit DltA [K03367; EC 6.1.1.13]
dltB (Y193_10885): D-alanyl-lipoteichoic acid biosynthesis protein DltB [K03739]
dltC (Y193_10890): D-alanine--poly(phosphoribitol) ligase subunit DltC [K14188; EC 6.1.1.13]
dltD (Y193_10895): D-alanyl-lipoteichoic acid biosynthesis protein DltD [K03740]
mprF (Y193_07090): bifunctional lysylphosphatidylglycerol flippase/synthetase MprF [K14205; EC 2.3.2.3]

Name of this pathway: Cationic antimicrobial peptide (CAMP) resistance - Listeria monocytogenes CFSAN006122
KEGG pathway lmv01503
Class: Human Diseases > Drug resistance: antimicrobial

Cationic antimicrobial peptides (CAMPs) play an important role in host defense against microbial infection and are key components of the innate immune response. These are found among all classes of life ranging from prokaryotes to humans. In addition to the natural peptides, thousands of synthetic variants have been produced. CAMPs weaken the integrity of the bacterial inner and outer membranes and subsequently kill bacterial cells. On the other hand, bacteria have developed a number of mechanisms against CAMPs. These resistance mechanisms include decreased affinity to CAMPs by substitution of anionic cell surface constituents with cationic molecules; biosynthesis and crosslinking of cell envelope components; external trapping mechanisms that bind or neutralize the CAMPs by direct secretion of proteins, or the release of CAMPs binding molecules from the host cell surface; membrane efflux pumps; and production of peptidases.
